De Novo Triacylglycerol Biosynthesis TG(16:1(9Z)/22:1(13Z)/18:2(9Z,12Z)) (PW137047)

Organism: Mus musculus
Category: Metabolic
Propagated by homology from PW022285

Summary:
A triglyceride (TG, triacylglycerol, TAG, or triacylglyceride) is an ester derived from glycerol and three fatty acids. Triglycerides are the main constituents of body fat in humans and other animals, as well as vegetable fat. They are also present in the blood to enable the bidirectional transference of adipose fat and blood glucose from the liver, and are a major component of human skin oils. (Wikipedia) De novo biosynthesis of triglycerides is also known as the phosphatidic acid pathway, and it is mainly associated with the liver and adipose tissue. All membrane-localized enzymes are coloured dark green in the image. First, dihydroxyacetone phosphate (or glycerone phosphate) from glycolysis is used by the cytosolic enzyme glycerol-3-phosphate dehydrogenase [NAD(+)] to synthesize sn-glycerol 3-phosphate. Second, the mitochondrial outer membrane enzyme glycerol-3-phosphate acyltransferase esterifies an acyl-group to the sn-1 position of sn-glycerol 3-phosphate to form 1-acyl-sn-glycerol 3-phosphate (lysophosphatidic acid or LPA). The next three steps are localized to the endoplasmic reticulum membrane. The enzyme 1-acyl-sn-glycerol-3-phosphate acyltransferase converts LPA into phosphatidic acid (1,2-diacyl-sn-glycerol 3-phosphate) by esterifying an acyl-group to the sn-2 position of the glycerol backbone. Next, magnesium-dependent phosphatidate phosphatase catalyzes the conversion of phosphatidic acid into diacylglycerol. Last, the enzyme diacylglycerol O-acyltransferase synthesizes triacylglycerol from diacylglycerol and a fatty acyl-CoA.

Reactions among these elements:
1. Dihydroxyacetone phosphate + NADH => Glycerol 3-phosphate + NAD; enzyme: Glycerol-3-phosphate dehydrogenase [NAD(+)], cytoplasmic (Gpd1)
2. Palmitoleyl-CoA + Glycerol 3-phosphate => Coenzyme A + LysoPA(16:1(9Z)/0:0); enzyme: Glycerol-3-phosphate acyltransferase (Gpam), glycerol-3-phosphate acyltransferase
3. LysoPA(16:1(9Z)/0:0) + Erucoyl-CoA => Coenzyme A + PA(16:1(9Z)/22:1(13Z)); enzyme: 1-Acyl-sn-glycerol-3-phosphate acyltransferase (Agpat2)
4. PA(16:1(9Z)/22:1(13Z)) + Water => DG(16:1(9Z)/22:1(13Z)/0:0) + Phosphate; enzyme: Phosphatidate phosphatase (Lpin1)
5. DG(16:1(9Z)/22:1(13Z)/0:0) + Linoleoyl-CoA => TG(16:1(9Z)/22:1(13Z)/18:2(9Z,12Z)) + Coenzyme A; enzyme: Diacylglycerol O-acyltransferase

Proteins:
Glycerol-3-phosphate dehydrogenase [NAD(+)], cytoplasmic (Gpd1, P13707); Glycerol-3-phosphate dehydrogenase [NAD(+)], cytoplasmic (Gpd1, Q5DTS5); Glycerol-3-phosphate acyltransferase; 1-acyl-sn-glycerol-3-phosphate acyltransferase

Genes in the diagram:
Gpam, Agpat1, Lpin1, Dgat1

Metabolites:
Coenzyme A; DG(16:1(9Z)/22:1(13Z)/0:0); Dihydroxyacetone phosphate; Erucoyl-CoA; Glycerol 3-phosphate; Hydrogen Ion; Linoleoyl-CoA; LysoPA(16:1(9Z)/0:0); NAD; NADH; PA(16:1(9Z)/22:1(13Z)); Palmitoleyl-CoA; Phosphate; TG(16:1(9Z)/22:1(13Z)/18:2(9Z,12Z)); Water